One subsystem of AGORA2 Succiniclasticum ruminis DSM 9236, a genome-scale metabolic model of Succiniclasticum ruminis DSM 9236, version 2.01: 200 reactions.

1. meso-2,6-Diaminoheptanedioate diffusion extracellular to periplasm
   meso-2,6-Diaminoheptanedioate [extracellular space] ⇌ meso-2,6-Diaminoheptanedioate [periplasm]

2. M-diaminopimelic acid ABC transport, periplasmatic
   meso-2,6-Diaminoheptanedioate [periplasm] + ATP [cytosol] + H2O [cytosol] → meso-2,6-Diaminoheptanedioate [cytosol] + ADP [cytosol] + H+ [cytosol] + phosphate [cytosol]

3. N-acetyl-D-glucosamine diffusion extracellular to periplasm
   N-acetyl-D-glucosamine [extracellular space] ⇌ N-acetyl-D-glucosamine [periplasm]

4. N-Acetyl-D-glucosamine transport via PEP:Pyr PTS, periplasmatic
   N-acetyl-D-glucosamine [periplasm] + Phosphoenolpyruvate [cytosol] → N-acetyl-D-glucosamine 6-phosphate(2-) [cytosol] + Pyruvate [cytosol]

5. Adenosylcobalamin diffusion extracellular to periplasm
   Adenosylcobalamin [extracellular space] ⇌ Adenosylcobalamin [periplasm]

6. Adenosylcobalamin transport via ABC system, periplasmatic
   Adenosylcobalamin [periplasm] + ATP [cytosol] + H2O [cytosol] → Adenosylcobalamin [cytosol] + ADP [cytosol] + H+ [cytosol] + phosphate [cytosol]

7. 2-Oxoglutarate diffusion extracellular to periplasm
   2-Oxoglutarate [extracellular space] ⇌ 2-Oxoglutarate [periplasm]

8. 2-oxoglutarate reversible transport via symport, periplasmatic
   2-Oxoglutarate [periplasm] + H+ [periplasm] ⇌ 2-Oxoglutarate [cytosol] + H+ [cytosol]

9. L-alanyl-L-aspartate diffusion extracellular to periplasm
   L-alanyl-L-aspartate [extracellular space] ⇌ L-alanyl-L-aspartate [periplasm]

10. L-alanyl-L-aspartate transport via ABC system, periplasmatic
   L-alanyl-L-aspartate [periplasm] + ATP [cytosol] + H2O [cytosol] → ADP [cytosol] + L-alanyl-L-aspartate [cytosol] + H+ [cytosol] + phosphate [cytosol]

11. L-alanyl-L-glutamine diffusion extracellular to periplasm
   L-alanyl-L-glutamine [extracellular space] ⇌ L-alanyl-L-glutamine [periplasm]

12. L-alanyl-L-glutamine transport via ABC system, periplasmatic
   L-alanyl-L-glutamine [periplasm] + ATP [cytosol] + H2O [cytosol] → ADP [cytosol] + L-alanyl-L-glutamine [cytosol] + H+ [cytosol] + phosphate [cytosol]

13. L-alanyl-L-glutamate diffusion extracellular to periplasm
   L-alanyl-L-glutamate [extracellular space] ⇌ L-alanyl-L-glutamate [periplasm]

14. L-alanyl-L-glutamate transport via ABC system, periplasmatic
   L-alanyl-L-glutamate [periplasm] + ATP [cytosol] + H2O [cytosol] → ADP [cytosol] + L-alanyl-L-glutamate [cytosol] + H+ [cytosol] + phosphate [cytosol]

15. L-alanylglycine diffusion extracellular to periplasm
   L-alanylglycine [extracellular space] ⇌ L-alanylglycine [periplasm]

16. L-alanylglycine transport via ABC system, periplasmatic
   L-alanylglycine [periplasm] + ATP [cytosol] + H2O [cytosol] → ADP [cytosol] + L-alanylglycine [cytosol] + H+ [cytosol] + phosphate [cytosol]

17. L-alanyl-L-histidine diffusion extracellular to periplasm
   L-alanyl-L-histidine [extracellular space] ⇌ L-alanyl-L-histidine [periplasm]

18. L-alanyl-L-histidine transport via ABC system, periplasmatic
   L-alanyl-L-histidine [periplasm] + ATP [cytosol] + H2O [cytosol] → ADP [cytosol] + L-alanyl-L-histidine [cytosol] + H+ [cytosol] + phosphate [cytosol]

19. L-alanyl-L-leucine diffusion extracellular to periplasm
   L-alanyl-L-leucine [extracellular space] ⇌ L-alanyl-L-leucine [periplasm]

20. L-alanyl-L-leucine transport via ABC system, periplasmatic
   L-alanyl-L-leucine [periplasm] + ATP [cytosol] + H2O [cytosol] → ADP [cytosol] + L-alanyl-L-leucine [cytosol] + H+ [cytosol] + phosphate [cytosol]

21. L-alanyl-L-threonine diffusion extracellular to periplasm
   L-alanyl-L-threonine [extracellular space] ⇌ L-alanyl-L-threonine [periplasm]

22. L-alanyl-L-threonine transport via ABC system, periplasmatic
   L-alanyl-L-threonine [periplasm] + ATP [cytosol] + H2O [cytosol] → ADP [cytosol] + L-alanyl-L-threonine [cytosol] + H+ [cytosol] + phosphate [cytosol]

23. L-alanine diffusion extracellular to periplasm
   L-alanine [extracellular space] ⇌ L-alanine [periplasm]

24. Alanine-Sodium symporter, periplasmatic
   L-alanine [periplasm] + Sodium [periplasm] ⇌ L-alanine [cytosol] + Sodium [cytosol]

25. Allantoin diffusion extracellular to periplasm
   Allantoin [extracellular space] ⇌ Allantoin [periplasm]

26. Allatoin transport in via proton symport, periplasmatic
   Allantoin [periplasm] + H+ [periplasm] ⇌ Allantoin [cytosol] + H+ [cytosol]

27. Arbutin diffusion extracellular to periplasm
   Arbutin [extracellular space] ⇌ Arbutin [periplasm]

28. arbutin transport via PEP:Pyr PTS, periplasmatic
   Arbutin [periplasm] + Phosphoenolpyruvate [cytosol] → Arbutin 6-phosphate [cytosol] + Pyruvate [cytosol]

29. L-asparagine diffusion extracellular to periplasm
   L-asparagine [extracellular space] ⇌ L-asparagine [periplasm]

30. L-asparagine reversible transport via proton symport, periplasmatic
   L-asparagine [periplasm] + H+ [periplasm] ⇌ L-asparagine [cytosol] + H+ [cytosol]

31. Biotin diffusion extracellular to periplasm
   Biotin [extracellular space] ⇌ Biotin [periplasm]

32. Biotin transport via ABC system, periplasmatic
   ATP [cytosol] + Biotin [periplasm] + H2O [cytosol] → ADP [cytosol] + Biotin [cytosol] + H+ [cytosol] + phosphate [cytosol]

33. calcium(2+) diffusion extracellular to periplasm, EC 3.6.3.8
   calcium(2+) [extracellular space] ⇌ calcium(2+) [periplasm]

34. Calcium transport via proton antiport, irreversible, periplasmatic
   calcium(2+) [periplasm] + H+ [cytosol] → calcium(2+) [cytosol] + H+ [periplasm]

35. Cob(I)alamin diffusion extracellular to periplasm
   Cob(I)alamin [extracellular space] ⇌ Cob(I)alamin [periplasm]

36. Cob(1)alamin transport via ABC system, periplasmatic, EC 3.6.3.33
   ATP [cytosol] + Cob(I)alamin [periplasm] + H2O [cytosol] → ADP [cytosol] + Cob(I)alamin [cytosol] + H+ [cytosol] + phosphate [cytosol]

37. Cob(II)alamin diffusion extracellular to periplasm
   Cob(II)alamin [extracellular space] ⇌ Cob(II)alamin [periplasm]

38. Cob(II)alamin transport via ABC system, periplasmatic
   ATP [cytosol] + Cob(II)alamin [periplasm] + H2O [cytosol] → ADP [cytosol] + Cob(II)alamin [cytosol] + H+ [cytosol] + phosphate [cytosol]

39. cadmium transport out via ABC system, periplasmatic
   ATP [cytosol] + Cadmium [cytosol] + H2O [cytosol] → ADP [cytosol] + Cadmium [periplasm] + H+ [cytosol] + phosphate [cytosol]

40. Cadmium diffusion extracellular to periplasm
   Cadmium [extracellular space] ⇌ Cadmium [periplasm]

41. L-cysteinylglycine diffusion extracellular to periplasm
   L-cysteinylglycine [extracellular space] ⇌ L-cysteinylglycine [periplasm]

42. L-cysteinylglycine transport via ABC system, periplasmatic
   ATP [cytosol] + L-cysteinylglycine [periplasm] + H2O [cytosol] → ADP [cytosol] + L-cysteinylglycine [cytosol] + H+ [cytosol] + phosphate [cytosol]

43. Chloride diffusion extracellular to periplasm
   Chloride [extracellular space] ⇌ Chloride [periplasm]

44. Major Facilitator(MFS) TCDB:2.A.1.14.6, periplasmatic
   Chloride [periplasm] ⇌ Chloride [cytosol]

45. carbon dioxide diffusion extracellular to periplasm
   CO2 [extracellular space] ⇌ CO2 [periplasm]

46. CO2 Transporter via Diffusion, periplasmatic
   CO2 [periplasm] ⇌ CO2 [cytosol]

47. Co2+ diffusion extracellular to periplasm
   Co2+ [extracellular space] ⇌ Co2+ [periplasm]

48. cobalt transport in/out via permease (no H+), periplasmatic
   Co2+ [cytosol] ⇌ Co2+ [periplasm]

49. chromate transport out via proton antiport, periplasmatic
   chromate [cytosol] + H+ [periplasm] ⇌ chromate [periplasm] + H+ [cytosol]

50. chromate diffusion extracellular to periplasm
   chromate [extracellular space] ⇌ chromate [periplasm]

51. cytosine diffusion extracellular to periplasm
   cytosine [extracellular space] ⇌ cytosine [periplasm]

52. cytosine transport inout via proton symporter, periplasmatic
   cytosine [periplasm] + H+ [periplasm] ⇌ cytosine [cytosol] + H+ [cytosol]

53. Cu2+ diffusion extracellular to periplasm
   Cu2+ [extracellular space] ⇌ Cu2+ [periplasm]

54. Copper transport via ABC system, periplasmatic
   ATP [cytosol] + Cu2+ [periplasm] + H2O [cytosol] → ADP [cytosol] + Cu2+ [cytosol] + H+ [cytosol] + phosphate [cytosol]

55. Copper export via ATPase, periplasmatic
   ATP [cytosol] + Cu2+ [cytosol] + H2O [cytosol] → ADP [cytosol] + Cu2+ [periplasm] + H+ [cytosol] + phosphate [cytosol]

56. 2-deoxyadenosine diffusion extracellular to periplasm
   2-deoxyadenosine [extracellular space] ⇌ 2-deoxyadenosine [periplasm]

57. deoxyadenosine transport in via proton symport reversible, periplasmatic
   2-deoxyadenosine [periplasm] + H+ [periplasm] ⇌ 2-deoxyadenosine [cytosol] + H+ [cytosol]

58. Fe2+ diffusion extracellular to periplasm
   Fe2+ [extracellular space] ⇌ Fe2+ [periplasm]

59. iron (II) transport via ABC system, periplasmatic
   ATP [cytosol] + Fe2+ [periplasm] + H2O [cytosol] → ADP [cytosol] + Fe2+ [cytosol] + H+ [cytosol] + phosphate [cytosol]

60. Fe3+ diffusion extracellular to periplasm
   Fe3+ [extracellular space] ⇌ Fe3+ [periplasm]

61. iron (III) transport via ABC system, periplasmatic, EC 3.6.3.30
   ATP [cytosol] + Fe3+ [periplasm] + H2O [cytosol] → ADP [cytosol] + Fe3+ [cytosol] + H+ [cytosol] + phosphate [cytosol]

62. Folate diffusion extracellular to periplasm
   Folate [extracellular space] ⇌ Folate [periplasm]

63. FOLt, periplasmatic
   Folate [periplasm] + H+ [periplasm] ⇌ Folate [cytosol] + H+ [cytosol]

64. Formate diffusion extracellular to periplasm
   Formate [extracellular space] ⇌ Formate [periplasm]

65. formate transport in via proton symport, periplasmatic
   Formate [periplasm] + H+ [periplasm] ⇌ Formate [cytosol] + H+ [cytosol]

66. D-Fructose diffusion extracellular to periplasm
   D-Fructose [extracellular space] ⇌ D-Fructose [periplasm]

67. D-fructose transport via PEP:Pyr PTS, periplasmatic
   D-Fructose [periplasm] + Phosphoenolpyruvate [cytosol] → D-Fructose 1-phosphate [cytosol] + Pyruvate [cytosol]

68. Fumarate diffusion extracellular to periplasm
   Fumarate [extracellular space] ⇌ Fumarate [periplasm]

69. fumarate reversible transport via symport, periplasmatic
   Fumarate [periplasm] + H+ [periplasm] ⇌ Fumarate [cytosol] + H+ [cytosol]

70. galactitol diffusion extracellular to periplasm
   galactitol [extracellular space] ⇌ galactitol [periplasm]

71. Galactitol transport via PEP:Pyr PTS, periplasmatic
   galactitol [periplasm] + Phosphoenolpyruvate [cytosol] → Galactitol 1-phosphate [cytosol] + Pyruvate [cytosol]

72. D-Glucosamine diffusion extracellular to periplasm
   D-Glucosamine [extracellular space] ⇌ D-Glucosamine [periplasm]

73. D-glucosamine transport via PEP:Pyr PTS, periplasmatic
   D-Glucosamine [periplasm] + Phosphoenolpyruvate [cytosol] → D-Glucosamine 6-phosphate [cytosol] + Pyruvate [cytosol]

74. D-glucose diffusion extracellular to periplasm
   D-glucose [extracellular space] ⇌ D-glucose [periplasm]

75. D-glucose transport via PEP:Pyr PTS, periplasmatic
   D-glucose [periplasm] + Phosphoenolpyruvate [cytosol] → D-Glucose 6-phosphate [cytosol] + Pyruvate [cytosol]

76. L-glutamine diffusion extracellular to periplasm
   L-glutamine [extracellular space] ⇌ L-glutamine [periplasm]

77. L-glutamine transport via ABC system, periplasmatic, EC 3.6.3.21
   ATP [cytosol] + L-glutamine [periplasm] + H2O [cytosol] → ADP [cytosol] + L-glutamine [cytosol] + H+ [cytosol] + phosphate [cytosol]

78. L-glutamate diffusion extracellular to periplasm
   L-glutamate [extracellular space] ⇌ L-glutamate [periplasm]

79. L-glutamate transport via proton symport, reversible, periplasmatic
   L-glutamate [periplasm] + H+ [periplasm] ⇌ L-glutamate [cytosol] + H+ [cytosol]

80. Major Facilitator (Mfs) Tcdb:2.A.18.6.3, periplasmatic
   L-glutamate [periplasm] + Sodium [periplasm] → L-glutamate [cytosol] + Sodium [cytosol]

81. Glycyl-L-asparagine diffusion extracellular to periplasm
   Glycyl-L-asparagine [extracellular space] ⇌ Glycyl-L-asparagine [periplasm]

82. Glycyl-L-asparagine transport via ABC system, periplasmatic
   ATP [cytosol] + Glycyl-L-asparagine [periplasm] + H2O [cytosol] → ADP [cytosol] + Glycyl-L-asparagine [cytosol] + H+ [cytosol] + phosphate [cytosol]

83. Glycyl-L-aspartate diffusion extracellular to periplasm
   Glycyl-L-aspartate [extracellular space] ⇌ Glycyl-L-aspartate [periplasm]

84. Glycyl-L-aspartate transport via ABC system, periplasmatic
   ATP [cytosol] + Glycyl-L-aspartate [periplasm] + H2O [cytosol] → ADP [cytosol] + Glycyl-L-aspartate [cytosol] + H+ [cytosol] + phosphate [cytosol]

85. Gly-Cys diffusion extracellular to periplasm
   Gly-Cys [extracellular space] ⇌ Gly-Cys [periplasm]

86. Gly-Cys ABC transporter, periplasmatic
   ATP [cytosol] + Gly-Cys [periplasm] + H2O [cytosol] → ADP [cytosol] + Gly-Cys [cytosol] + H+ [cytosol] + phosphate [cytosol]

87. Glycyl-L-glutamine diffusion extracellular to periplasm
   Glycyl-L-glutamine [extracellular space] ⇌ Glycyl-L-glutamine [periplasm]

88. Glycyl-L-glutamine transport via ABC system, periplasmatic
   ATP [cytosol] + Glycyl-L-glutamine [periplasm] + H2O [cytosol] → ADP [cytosol] + Glycyl-L-glutamine [cytosol] + H+ [cytosol] + phosphate [cytosol]

89. Glycyl-L-glutamate diffusion extracellular to periplasm
   Glycyl-L-glutamate [extracellular space] ⇌ Glycyl-L-glutamate [periplasm]

90. Glycyl-L-glutamate transport via ABC system, periplasmatic
   ATP [cytosol] + Glycyl-L-glutamate [periplasm] + H2O [cytosol] → ADP [cytosol] + Glycyl-L-glutamate [cytosol] + H+ [cytosol] + phosphate [cytosol]

91. Glycylleucine diffusion extracellular to periplasm
   Glycylleucine [extracellular space] ⇌ Glycylleucine [periplasm]

92. Transport of Glycylleucine by the Apical Pept1 Amino Acid Transporters, periplasmatic
   Glycylleucine [periplasm] + H+ [periplasm] → Glycylleucine [cytosol] + H+ [cytosol]

93. Glycyl-L-methionine diffusion extracellular to periplasm
   Glycyl-L-methionine [extracellular space] ⇌ Glycyl-L-methionine [periplasm]

94. Glycyl-L-methionine transport via ABC system, periplasmatic
   ATP [cytosol] + Glycyl-L-methionine [periplasm] + H2O [cytosol] → ADP [cytosol] + Glycyl-L-methionine [cytosol] + H+ [cytosol] + phosphate [cytosol]

95. Glycylphenylalanine diffusion extracellular to periplasm
   Glycylphenylalanine [extracellular space] ⇌ Glycylphenylalanine [periplasm]

96. Glycyl-L-phenylalanine transport via ABC system, periplasmatic
   ATP [cytosol] + Glycylphenylalanine [periplasm] + H2O [cytosol] → ADP [cytosol] + Glycylphenylalanine [cytosol] + H+ [cytosol] + phosphate [cytosol]

97. Glycylproline diffusion extracellular to periplasm
   Glycylproline [extracellular space] ⇌ Glycylproline [periplasm]

98. Glycyl-L-proline transport via ABC system, periplasmatic
   ATP [cytosol] + Glycylproline [periplasm] + H2O [cytosol] → ADP [cytosol] + Glycylproline [cytosol] + H+ [cytosol] + phosphate [cytosol]

99. Glycyl-L-tyrosine diffusion extracellular to periplasm
   Glycyl-L-tyrosine [extracellular space] ⇌ Glycyl-L-tyrosine [periplasm]

100. Glycyl-L-tyrosine transport via ABC system, periplasmatic
   ATP [cytosol] + Glycyl-L-tyrosine [periplasm] + H2O [cytosol] → ADP [cytosol] + Glycyl-L-tyrosine [cytosol] + H+ [cytosol] + phosphate [cytosol]

101. Water diffusion extracellular to periplasm
   H2O [extracellular space] ⇌ H2O [periplasm]

102. H2O Transport via Diffusion, periplasmatic
   H2O [periplasm] ⇌ H2O [cytosol]

103. Mercury (Hg+2) ABC transporter, periplasmatic
   ATP [cytosol] + H2O [cytosol] + Hg2+ [cytosol] → ADP [cytosol] + H+ [cytosol] + Hg2+ [periplasm] + phosphate [cytosol]

104. Hg2+ diffusion extracellular to periplasm
   Hg2+ [extracellular space] ⇌ Hg2+ [periplasm]

105. Hypoxanthine diffusion extracellular to periplasm
   Hypoxanthine [extracellular space] ⇌ Hypoxanthine [periplasm]

106. Hypoxanthine transport irreversible, periplasmatic
   Hypoxanthine [periplasm] → Hypoxanthine [cytosol]

107. proton diffusion extracellular to periplasm
   H+ [extracellular space] ⇌ H+ [periplasm]

108. L-isoleucine diffusion extracellular to periplasm
   L-isoleucine [extracellular space] ⇌ L-isoleucine [periplasm]

109. L-isoleucine transport via ABC system, periplasmatic
   ATP [cytosol] + H2O [cytosol] + L-isoleucine [periplasm] → ADP [cytosol] + H+ [cytosol] + L-isoleucine [cytosol] + phosphate [cytosol]

110. L-isoleucine reversible transport via proton symport, periplasmatic
   H+ [periplasm] + L-isoleucine [periplasm] ⇌ H+ [cytosol] + L-isoleucine [cytosol]

111. potassium diffusion extracellular to periplasm
   potassium [extracellular space] ⇌ potassium [periplasm]

112. potassium transport via uniport reversible (facilitated diffusion), periplasmatic
   potassium [periplasm] ⇌ potassium [cytosol]

113. potassium proton antiporter irreversible, periplasmatic
   H+ [periplasm] + potassium [cytosol] → H+ [cytosol] + potassium [periplasm]

114. L-leucine diffusion extracellular to periplasm
   L-leucine [extracellular space] ⇌ L-leucine [periplasm]

115. L-leucine transport via ABC system, periplasmatic
   ATP [cytosol] + H2O [cytosol] + L-leucine [periplasm] → ADP [cytosol] + H+ [cytosol] + L-leucine [cytosol] + phosphate [cytosol]

116. L-leucine reversible transport via proton symport, periplasmatic
   H+ [periplasm] + L-leucine [periplasm] ⇌ H+ [cytosol] + L-leucine [cytosol]

117. Maltose diffusion extracellular to periplasm
   Maltose [extracellular space] ⇌ Maltose [periplasm]

118. maltose transport via PEP:Pyr PTS, periplasmatic
   Maltose [periplasm] + Phosphoenolpyruvate [cytosol] → Maltose 6-phosphate [cytosol] + Pyruvate [cytosol]

119. (S)-malate(2-) diffusion extracellular to periplasm
   L-malate [extracellular space] ⇌ L-malate [periplasm]

120. na1[c]/malate symporter, periplasmatic
   L-malate [periplasm] + Sodium [periplasm] ⇌ L-malate [cytosol] + Sodium [cytosol]

121. L-malate reversible transport via proton symport, periplasmatic
   H+ [periplasm] + L-malate [periplasm] ⇌ H+ [cytosol] + L-malate [cytosol]

122. D-Mannose diffusion extracellular to periplasm
   D-Mannose [extracellular space] ⇌ D-Mannose [periplasm]

123. D-mannose transport via PEP:Pyr PTS, periplasmatic
   D-Mannose [periplasm] + Phosphoenolpyruvate [cytosol] → D-Mannose 6-phosphate [cytosol] + Pyruvate [cytosol]

124. L-methionyl-L-alanine diffusion extracellular to periplasm
   L-methionyl-L-alanine [extracellular space] ⇌ L-methionyl-L-alanine [periplasm]

125. L-methionyl-L-alanine transport via ABC system, periplasmatic
   ATP [cytosol] + H2O [cytosol] + L-methionyl-L-alanine [periplasm] → ADP [cytosol] + H+ [cytosol] + L-methionyl-L-alanine [cytosol] + phosphate [cytosol]

126. L-methionine-R-sulfoxide diffusion extracellular to periplasm
   L-methionine-R-sulfoxide [extracellular space] ⇌ L-methionine-R-sulfoxide [periplasm]

127. L-methionine R-oxide transport via ABC system, periplasmatic
   ATP [cytosol] + H2O [cytosol] + L-methionine-R-sulfoxide [periplasm] → ADP [cytosol] + H+ [cytosol] + L-methionine-R-sulfoxide [cytosol] + phosphate [cytosol]

128. L-Methionine Sulfoxide diffusion extracellular to periplasm
   L-Methionine Sulfoxide [extracellular space] ⇌ L-Methionine Sulfoxide [periplasm]

129. L-methionine S-oxide transport via ABC system, periplasmatic
   ATP [cytosol] + H2O [cytosol] + L-Methionine Sulfoxide [periplasm] → ADP [cytosol] + H+ [cytosol] + L-Methionine Sulfoxide [cytosol] + phosphate [cytosol]

130. D-Methionine diffusion extracellular to periplasm
   D-Methionine [extracellular space] ⇌ D-Methionine [periplasm]

131. D-methionine transport via ABC system, periplasmatic
   ATP [cytosol] + H2O [cytosol] + D-Methionine [periplasm] → ADP [cytosol] + H+ [cytosol] + D-Methionine [cytosol] + phosphate [cytosol]

132. L-methionine diffusion extracellular to periplasm
   L-methionine [extracellular space] ⇌ L-methionine [periplasm]

133. L-methionine transport via ABC system, periplasmatic
   ATP [cytosol] + H2O [cytosol] + L-methionine [periplasm] → ADP [cytosol] + H+ [cytosol] + L-methionine [cytosol] + phosphate [cytosol]

134. magnesium diffusion extracellular to periplasm
   magnesium [extracellular space] ⇌ magnesium [periplasm]

135. magnesium transport via ABC system, periplasmatic
   ATP [cytosol] + H2O [cytosol] + magnesium [periplasm] → ADP [cytosol] + H+ [cytosol] + magnesium [cytosol] + phosphate [cytosol]

136. magnesium transport in/out via permease (no H+), periplasmatic
   magnesium [cytosol] ⇌ magnesium [periplasm]

137. Mn2+ diffusion extracellular to periplasm
   Mn2+ [extracellular space] ⇌ Mn2+ [periplasm]

138. manganese transport in via proton symport, periplasmatic
   H+ [periplasm] + Mn2+ [periplasm] → H+ [cytosol] + Mn2+ [cytosol]

139. D-Mannitol diffusion extracellular to periplasm
   D-Mannitol [extracellular space] ⇌ D-Mannitol [periplasm]

140. mannitol transport via PEP:Pyr PTS, periplasmatic
   D-Mannitol [periplasm] + Phosphoenolpyruvate [cytosol] → D-Mannitol 1-phosphate [cytosol] + Pyruvate [cytosol]

141. Menaquinone 7 diffusion extracellular to periplasm
   Menaquinone 7 [extracellular space] ⇌ Menaquinone 7 [periplasm]

142. Menaquinone secretion (menaquinone 7), periplasmatic
   Menaquinone 7 [periplasm] → Menaquinone 7 [cytosol]

143. Sodium diffusion extracellular to periplasm
   Sodium [extracellular space] ⇌ Sodium [periplasm]

144. sodium transport out via proton antiport, periplasmatic
   H+ [periplasm] + Sodium [cytosol] → H+ [cytosol] + Sodium [periplasm]

145. Transport of Ammonium ion, periplasmatic
   Ammonium [periplasm] ⇌ Ammonium [cytosol]

146. Ammonium diffusion extracellular to periplasm
   Ammonium [extracellular space] ⇌ Ammonium [periplasm]

147. NMN diffusion extracellular to periplasm
   NMN [extracellular space] ⇌ NMN [periplasm]

148. NMN permease, periplasmatic
   NMN [periplasm] → NMN [cytosol]

149. Nitrate diffusion extracellular to periplasm
   Nitrate [extracellular space] ⇌ Nitrate [periplasm]

150. nitrate transport in via proton symport, periplasmatic
   H+ [periplasm] + Nitrate [periplasm] → H+ [cytosol] + Nitrate [cytosol]

151. O2 transport in via diffusion, periplasmatic
   O2 [periplasm] → O2 [cytosol]

152. O2 diffusion extracellular to periplasm
   O2 [extracellular space] ⇌ O2 [periplasm]

153. Lead diffusion extracellular to periplasm
   Lead [extracellular space] ⇌ Lead [periplasm]

154. Lead (Pb+2) ABC transporter, periplasmatic
   ATP [cytosol] + H2O [cytosol] + Lead [cytosol] → ADP [cytosol] + H+ [cytosol] + Lead [periplasm] + phosphate [cytosol]

155. Protoheme diffusion extracellular to periplasm
   Protoheme [extracellular space] ⇌ Protoheme [periplasm]

156. Heme transport via ABC system, periplasmatic
   ATP [cytosol] + H2O [cytosol] + Protoheme [periplasm] → ADP [cytosol] + H+ [cytosol] + Protoheme [cytosol] + phosphate [cytosol]

157. L-phenylalanine diffusion extracellular to periplasm
   L-phenylalanine [extracellular space] ⇌ L-phenylalanine [periplasm]

158. L-phenylalanine reversible transport via proton symport, periplasmatic
   H+ [periplasm] + L-phenylalanine [periplasm] ⇌ H+ [cytosol] + L-phenylalanine [cytosol]

159. Phosphate Transport In/Out via Three Na+ Symporter, periplasmatic
   3 Sodium [periplasm] + phosphate [periplasm] ⇌ 3 Sodium [cytosol] + phosphate [cytosol]

160. hydrogenphosphate diffusion extracellular to periplasm
   phosphate [extracellular space] ⇌ phosphate [periplasm]

161. (R)-Pantothenate diffusion extracellular to periplasm
   (R)-Pantothenate [extracellular space] ⇌ (R)-Pantothenate [periplasm]

162. Pantothenate sodium symporter, periplasmatic
   Sodium [periplasm] + (R)-Pantothenate [periplasm] → Sodium [cytosol] + (R)-Pantothenate [cytosol]

163. Propionate transport via proton symport reversible, periplasmatic
   H+ [cytosol] + Propionate [cytosol] ⇌ H+ [periplasm] + Propionate [periplasm]

164. propionate diffusion extracellular to periplasm
   Propionate [extracellular space] ⇌ Propionate [periplasm]

165. L-proline diffusion extracellular to periplasm
   L-proline [extracellular space] ⇌ L-proline [periplasm]

166. proline transporter, periplasmatic
   Sodium [periplasm] + L-proline [periplasm] ⇌ Sodium [cytosol] + L-proline [cytosol]

167. Putrescine diffusion extracellular to periplasm
   Putrescine [extracellular space] ⇌ Putrescine [periplasm]

168. Putrescine-ABC transport, periplasmatic, EC 3.6.3.31
   ATP [cytosol] + H2O [cytosol] + Putrescine [periplasm] → ADP [cytosol] + H+ [cytosol] + phosphate [cytosol] + Putrescine [cytosol]

169. Ubiquinone-8 uptake via ABC transporter, periplasmatic
   ATP [cytosol] + H2O [cytosol] + Ubiquinone-8 [periplasm] → ADP [cytosol] + H+ [cytosol] + phosphate [cytosol] + Ubiquinone-8 [cytosol]

170. Ubiquinone-8 diffusion extracellular to periplasm
   Ubiquinone-8 [extracellular space] ⇌ Ubiquinone-8 [periplasm]

171. Salicin diffusion extracellular to periplasm
   Salicin [extracellular space] ⇌ Salicin [periplasm]

172. salicin transport via PEP:Pyr PTS, periplasmatic
   Phosphoenolpyruvate [cytosol] + Salicin [periplasm] → Pyruvate [cytosol] + Salicin 6-phosphate [cytosol]

173. D-glucitol diffusion extracellular to periplasm
   D-glucitol [extracellular space] ⇌ D-glucitol [periplasm]

174. D sorbitol transport via PEPPyr PTS, periplasmatic
   Phosphoenolpyruvate [cytosol] + D-glucitol [periplasm] → Pyruvate [cytosol] + D-Sorbitol 6-phosphate [cytosol]

175. sulfate diffusion extracellular to periplasm
   sulfate [extracellular space] ⇌ sulfate [periplasm]

176. sulfate transport in via proton symport, periplasmatic
   H+ [periplasm] + sulfate [periplasm] ⇌ H+ [cytosol] + sulfate [cytosol]

177. Spermidine diffusion extracellular to periplasm
   Spermidine [extracellular space] ⇌ Spermidine [periplasm]

178. spermidine transport via ABC system, periplasmatic, EC 3.6.3.31
   ATP [cytosol] + H2O [cytosol] + Spermidine [periplasm] → ADP [cytosol] + H+ [cytosol] + phosphate [cytosol] + Spermidine [cytosol]

179. Succinate diffusion extracellular to periplasm
   Succinate [extracellular space] ⇌ Succinate [periplasm]

180. succinate transport via proton symport, periplasmatic
   H+ [periplasm] + Succinate [periplasm] ⇌ H+ [cytosol] + Succinate [cytosol]

181. Sucrose diffusion extracellular to periplasm
   Sucrose [extracellular space] ⇌ Sucrose [periplasm]

182. sucrose transport via PEP:Pyr PTS, periplasmatic
   Phosphoenolpyruvate [cytosol] + Sucrose [periplasm] → Pyruvate [cytosol] + Sucrose 6-phosphate [cytosol]

183. Thiamin diffusion extracellular to periplasm
   Thiamin [extracellular space] ⇌ Thiamin [periplasm]

184. thiamine transport via ABC system, periplasmatic
   ATP [cytosol] + H2O [cytosol] + Thiamin [periplasm] → ADP [cytosol] + H+ [cytosol] + phosphate [cytosol] + Thiamin [cytosol]

185. Thiamine Transport in via Proton Antiport, periplasmatic
   H+ [cytosol] + Thiamin [periplasm] ⇌ H+ [periplasm] + Thiamin [cytosol]

186. Thymidine diffusion extracellular to periplasm
   Thymidine [extracellular space] ⇌ Thymidine [periplasm]

187. Thymidine Transport in via Proton Symport Reversible, periplasmatic
   H+ [periplasm] + Thymidine [periplasm] ⇌ H+ [cytosol] + Thymidine [cytosol]

188. Trehalose diffusion extracellular to periplasm
   Trehalose [extracellular space] ⇌ Trehalose [periplasm]

189. trehalose transport via PEP:Pyr PTS, periplasmatic, EC 2.7.1.69
   Phosphoenolpyruvate [cytosol] + Trehalose [periplasm] → Pyruvate [cytosol] + alpha,alpha-Trehalose 6-phosphate [cytosol]

190. L-tryptophan diffusion extracellular to periplasm
   L-tryptophan [extracellular space] ⇌ L-tryptophan [periplasm]

191. L-tryptophan reversible transport via proton symport, periplasmatic
   H+ [periplasm] + L-tryptophan [periplasm] ⇌ H+ [cytosol] + L-tryptophan [cytosol]

192. L-tyrosine diffusion extracellular to periplasm
   L-tyrosine [extracellular space] ⇌ L-tyrosine [periplasm]

193. L-tyrosine reversible transport via proton symport, periplasmatic
   H+ [periplasm] + L-tyrosine [periplasm] ⇌ H+ [cytosol] + L-tyrosine [cytosol]

194. uracil diffusion extracellular to periplasm
   uracil [extracellular space] ⇌ uracil [periplasm]

195. uracil transport in via proton symport reversible, periplasmatic
   H+ [periplasm] + uracil [periplasm] ⇌ H+ [cytosol] + uracil [cytosol]

196. L-valine diffusion extracellular to periplasm
   L-valine [extracellular space] ⇌ L-valine [periplasm]

197. L-valine transport via ABC system, periplasmatic
   ATP [cytosol] + H2O [cytosol] + L-valine [periplasm] → ADP [cytosol] + H+ [cytosol] + phosphate [cytosol] + L-valine [cytosol]

198. L-valine reversible transport via proton symport, periplasmatic
   H+ [periplasm] + L-valine [periplasm] ⇌ H+ [cytosol] + L-valine [cytosol]

199. Zinc diffusion extracellular to periplasm
   Zinc [extracellular space] ⇌ Zinc [periplasm]

200. zinc transport via ABC system, periplasmatic, EC 3.6.3.5
   ATP [cytosol] + H2O [cytosol] + Zinc [periplasm] → ADP [cytosol] + H+ [cytosol] + phosphate [cytosol] + Zinc [cytosol]

Subsystem: Transport, periplasmatic